The Consensus Genome-Scale Metabolic Model of Yeast (saranicolesousa/S4WC): Sphingoglycolipid metabolism (part 1 of 2)
Organism: Saccharomyces cerevisiae S288C
170 reactions and 6 genes.

reaction | equation | compartment | EC | gene rule | PMID
r_3428: IPC synthase (PI (1-16:0, 2-16:1) ceramide-1 (C24)) | ceramide-1 (C24) [Golgi] + 1-phosphatidyl-1D-myo-inositol (1-16:0, 2-16:1) [Golgi membrane] => inositol-P-ceramide A (C24) [Golgi] + diglyceride (1-16:0, 2-16:1) [Golgi membrane] | several | 2.-.-.- | KEI1 [YDR367W] and AUR1 [YKL004W] | 18296751, 9092515
r_0747: MIPC synthase | GDP-alpha-D-mannose + inositol-P-ceramide A (C24) => GDP + H+ + mannosylinositol phosphorylceramide A (C24) | Golgi | 2.-.-.-, 2.4.-.- | (CSG2 [YBR036C] and CSH1 [YBR161W]) or (CSG2 [YBR036C] and SUR1 [YPL057C]) | 12954640, 18296751
r_3348: inositolphosphotransferase (PI (1-16:0, 2-16:1) MIPC-A (C24)) | mannosylinositol phosphorylceramide A (C24) [Golgi] + 1-phosphatidyl-1D-myo-inositol (1-16:0, 2-16:1) [Golgi membrane] => inositol phosphomannosylinositol phosphoceramide A (C24) [Golgi] + diglyceride (1-16:0, 2-16:1) [Golgi membrane] | several | 2.-.-.- | IPT1 [YDR072C] | 18296751, 9368028
r_3349: inositolphosphotransferase (PI (1-16:1, 2-16:1) MIPC-A (C24)) | mannosylinositol phosphorylceramide A (C24) [Golgi] + 1-phosphatidyl-1D-myo-inositol (1-16:1, 2-16:1) [Golgi membrane] => inositol phosphomannosylinositol phosphoceramide A (C24) [Golgi] + diglyceride (1-16:1, 2-16:1) [Golgi membrane] | several | 2.-.-.- | IPT1 [YDR072C] | 18296751, 9368028
r_3350: inositolphosphotransferase (PI (1-18:0, 2-16:1) MIPC-A (C24)) | mannosylinositol phosphorylceramide A (C24) [Golgi] + 1-phosphatidyl-1D-myo-inositol (1-18:0, 2-16:1) [Golgi membrane] => inositol phosphomannosylinositol phosphoceramide A (C24) [Golgi] + diglyceride (1-18:0, 2-16:1) [Golgi membrane] | several | 2.-.-.- | IPT1 [YDR072C] | 18296751, 9368028
r_3351: inositolphosphotransferase (PI (1-18:1, 2-16:1) MIPC-A (C24)) | mannosylinositol phosphorylceramide A (C24) [Golgi] + 1-phosphatidyl-1D-myo-inositol (1-18:1, 2-16:1) [Golgi membrane] => inositol phosphomannosylinositol phosphoceramide A (C24) [Golgi] + diglyceride (1-18:1, 2-16:1) [Golgi membrane] | several | 2.-.-.- | IPT1 [YDR072C] | 18296751, 9368028
r_3352: inositolphosphotransferase (PI (1-16:0, 2-18:1) MIPC-A (C24)) | mannosylinositol phosphorylceramide A (C24) [Golgi] + 1-phosphatidyl-1D-myo-inositol (1-16:0, 2-18:1) [Golgi membrane] => inositol phosphomannosylinositol phosphoceramide A (C24) [Golgi] + diglyceride (1-16:0, 2-18:1) [Golgi membrane] | several | 2.-.-.- | IPT1 [YDR072C] | 18296751, 9368028
r_3353: inositolphosphotransferase (PI (1-16:1, 2-18:1) MIPC-A (C24)) | mannosylinositol phosphorylceramide A (C24) [Golgi] + 1-phosphatidyl-1D-myo-inositol (1-16:1, 2-18:1) [Golgi membrane] => inositol phosphomannosylinositol phosphoceramide A (C24) [Golgi] + diglyceride (1-16:1, 2-18:1) [Golgi membrane] | several | 2.-.-.- | IPT1 [YDR072C] | 18296751, 9368028
r_3354: inositolphosphotransferase (PI (1-18:0, 2-18:1) MIPC-A (C24)) | mannosylinositol phosphorylceramide A (C24) [Golgi] + 1-phosphatidyl-1D-myo-inositol (1-18:0, 2-18:1) [Golgi membrane] => inositol phosphomannosylinositol phosphoceramide A (C24) [Golgi] + diglyceride (1-18:0, 2-18:1) [Golgi membrane] | several | 2.-.-.- | IPT1 [YDR072C] | 18296751, 9368028
r_3355: inositolphosphotransferase (PI (1-18:1, 2-18:1) MIPC-A (C24)) | mannosylinositol phosphorylceramide A (C24) [Golgi] + 1-phosphatidyl-1D-myo-inositol (1-18:1, 2-18:1) [Golgi membrane] => inositol phosphomannosylinositol phosphoceramide A (C24) [Golgi] + diglyceride (1-18:1, 2-18:1) [Golgi membrane] | several | 2.-.-.- | IPT1 [YDR072C] | 18296751, 9368028
r_3429: IPC synthase (PI (1-16:1, 2-16:1) ceramide-1 (C24)) | ceramide-1 (C24) [Golgi] + 1-phosphatidyl-1D-myo-inositol (1-16:1, 2-16:1) [Golgi membrane] => inositol-P-ceramide A (C24) [Golgi] + diglyceride (1-16:1, 2-16:1) [Golgi membrane] | several | 2.-.-.- | KEI1 [YDR367W] and AUR1 [YKL004W] | 18296751, 9092515
r_3430: IPC synthase (PI (1-18:0, 2-16:1) ceramide-1 (C24)) | ceramide-1 (C24) [Golgi] + 1-phosphatidyl-1D-myo-inositol (1-18:0, 2-16:1) [Golgi membrane] => inositol-P-ceramide A (C24) [Golgi] + diglyceride (1-18:0, 2-16:1) [Golgi membrane] | several | 2.-.-.- | KEI1 [YDR367W] and AUR1 [YKL004W] | 18296751, 9092515
r_3431: IPC synthase (PI (1-18:1, 2-16:1) ceramide-1 (C24)) | ceramide-1 (C24) [Golgi] + 1-phosphatidyl-1D-myo-inositol (1-18:1, 2-16:1) [Golgi membrane] => inositol-P-ceramide A (C24) [Golgi] + diglyceride (1-18:1, 2-16:1) [Golgi membrane] | several | 2.-.-.- | KEI1 [YDR367W] and AUR1 [YKL004W] | 18296751, 9092515
r_3432: IPC synthase (PI (1-16:0, 2-18:1) ceramide-1 (C24)) | ceramide-1 (C24) [Golgi] + 1-phosphatidyl-1D-myo-inositol (1-16:0, 2-18:1) [Golgi membrane] => inositol-P-ceramide A (C24) [Golgi] + diglyceride (1-16:0, 2-18:1) [Golgi membrane] | several | 2.-.-.- | KEI1 [YDR367W] and AUR1 [YKL004W] | 18296751, 9092515
r_3433: IPC synthase (PI (1-16:1, 2-18:1) ceramide-1 (C24)) | ceramide-1 (C24) [Golgi] + 1-phosphatidyl-1D-myo-inositol (1-16:1, 2-18:1) [Golgi membrane] => inositol-P-ceramide A (C24) [Golgi] + diglyceride (1-16:1, 2-18:1) [Golgi membrane] | several | 2.-.-.- | KEI1 [YDR367W] and AUR1 [YKL004W] | 18296751, 9092515
r_3434: IPC synthase (PI (1-18:0, 2-18:1) ceramide-1 (C24)) | ceramide-1 (C24) [Golgi] + 1-phosphatidyl-1D-myo-inositol (1-18:0, 2-18:1) [Golgi membrane] => inositol-P-ceramide A (C24) [Golgi] + diglyceride (1-18:0, 2-18:1) [Golgi membrane] | several | 2.-.-.- | KEI1 [YDR367W] and AUR1 [YKL004W] | 18296751, 9092515
r_3435: IPC synthase (PI (1-18:1, 2-18:1) ceramide-1 (C24)) | ceramide-1 (C24) [Golgi] + 1-phosphatidyl-1D-myo-inositol (1-18:1, 2-18:1) [Golgi membrane] => inositol-P-ceramide A (C24) [Golgi] + diglyceride (1-18:1, 2-18:1) [Golgi membrane] | several | 2.-.-.- | KEI1 [YDR367W] and AUR1 [YKL004W] | 18296751, 9092515
r_3436: IPC synthase (PI (1-16:0, 2-16:1) ceramide-1 (C26)) | ceramide-1 (C26) [Golgi] + 1-phosphatidyl-1D-myo-inositol (1-16:0, 2-16:1) [Golgi membrane] => inositol-P-ceramide A (C26) [Golgi] + diglyceride (1-16:0, 2-16:1) [Golgi membrane] | several | 2.-.-.- | KEI1 [YDR367W] and AUR1 [YKL004W] | 18296751, 9092515
r_0748: MIPC synthase | GDP-alpha-D-mannose + inositol-P-ceramide A (C26) => GDP + H+ + mannosylinositol phosphorylceramide A (C26) | Golgi | 2.-.-.-, 2.4.-.- | (CSG2 [YBR036C] and CSH1 [YBR161W]) or (CSG2 [YBR036C] and SUR1 [YPL057C]) | 12954640, 18296751
r_3356: inositolphosphotransferase (PI (1-16:0, 2-16:1) MIPC-A (C26)) | mannosylinositol phosphorylceramide A (C26) [Golgi] + 1-phosphatidyl-1D-myo-inositol (1-16:0, 2-16:1) [Golgi membrane] => inositol phosphomannosylinositol phosphoceramide A (C26) [Golgi] + diglyceride (1-16:0, 2-16:1) [Golgi membrane] | several | 2.-.-.- | IPT1 [YDR072C] | 18296751, 9368028
r_3357: inositolphosphotransferase (PI (1-16:1, 2-16:1) MIPC-A (C26)) | mannosylinositol phosphorylceramide A (C26) [Golgi] + 1-phosphatidyl-1D-myo-inositol (1-16:1, 2-16:1) [Golgi membrane] => inositol phosphomannosylinositol phosphoceramide A (C26) [Golgi] + diglyceride (1-16:1, 2-16:1) [Golgi membrane] | several | 2.-.-.- | IPT1 [YDR072C] | 18296751, 9368028
r_3358: inositolphosphotransferase (PI (1-18:0, 2-16:1) MIPC-A (C26)) | mannosylinositol phosphorylceramide A (C26) [Golgi] + 1-phosphatidyl-1D-myo-inositol (1-18:0, 2-16:1) [Golgi membrane] => inositol phosphomannosylinositol phosphoceramide A (C26) [Golgi] + diglyceride (1-18:0, 2-16:1) [Golgi membrane] | several | 2.-.-.- | IPT1 [YDR072C] | 18296751, 9368028
r_3359: inositolphosphotransferase (PI (1-18:1, 2-16:1) MIPC-A (C26)) | mannosylinositol phosphorylceramide A (C26) [Golgi] + 1-phosphatidyl-1D-myo-inositol (1-18:1, 2-16:1) [Golgi membrane] => inositol phosphomannosylinositol phosphoceramide A (C26) [Golgi] + diglyceride (1-18:1, 2-16:1) [Golgi membrane] | several | 2.-.-.- | IPT1 [YDR072C] | 18296751, 9368028
r_3360: inositolphosphotransferase (PI (1-16:0, 2-18:1) MIPC-A (C26)) | mannosylinositol phosphorylceramide A (C26) [Golgi] + 1-phosphatidyl-1D-myo-inositol (1-16:0, 2-18:1) [Golgi membrane] => inositol phosphomannosylinositol phosphoceramide A (C26) [Golgi] + diglyceride (1-16:0, 2-18:1) [Golgi membrane] | several | 2.-.-.- | IPT1 [YDR072C] | 18296751, 9368028
r_3361: inositolphosphotransferase (PI (1-16:1, 2-18:1) MIPC-A (C26)) | mannosylinositol phosphorylceramide A (C26) [Golgi] + 1-phosphatidyl-1D-myo-inositol (1-16:1, 2-18:1) [Golgi membrane] => inositol phosphomannosylinositol phosphoceramide A (C26) [Golgi] + diglyceride (1-16:1, 2-18:1) [Golgi membrane] | several | 2.-.-.- | IPT1 [YDR072C] | 18296751, 9368028
r_3362: inositolphosphotransferase (PI (1-18:0, 2-18:1) MIPC-A (C26)) | mannosylinositol phosphorylceramide A (C26) [Golgi] + 1-phosphatidyl-1D-myo-inositol (1-18:0, 2-18:1) [Golgi membrane] => inositol phosphomannosylinositol phosphoceramide A (C26) [Golgi] + diglyceride (1-18:0, 2-18:1) [Golgi membrane] | several | 2.-.-.- | IPT1 [YDR072C] | 18296751, 9368028
r_3363: inositolphosphotransferase (PI (1-18:1, 2-18:1) MIPC-A (C26)) | mannosylinositol phosphorylceramide A (C26) [Golgi] + 1-phosphatidyl-1D-myo-inositol (1-18:1, 2-18:1) [Golgi membrane] => inositol phosphomannosylinositol phosphoceramide A (C26) [Golgi] + diglyceride (1-18:1, 2-18:1) [Golgi membrane] | several | 2.-.-.- | IPT1 [YDR072C] | 18296751, 9368028
r_3437: IPC synthase (PI (1-16:1, 2-16:1) ceramide-1 (C26)) | ceramide-1 (C26) [Golgi] + 1-phosphatidyl-1D-myo-inositol (1-16:1, 2-16:1) [Golgi membrane] => inositol-P-ceramide A (C26) [Golgi] + diglyceride (1-16:1, 2-16:1) [Golgi membrane] | several | 2.-.-.- | KEI1 [YDR367W] and AUR1 [YKL004W] | 18296751, 9092515
r_3438: IPC synthase (PI (1-18:0, 2-16:1) ceramide-1 (C26)) | ceramide-1 (C26) [Golgi] + 1-phosphatidyl-1D-myo-inositol (1-18:0, 2-16:1) [Golgi membrane] => inositol-P-ceramide A (C26) [Golgi] + diglyceride (1-18:0, 2-16:1) [Golgi membrane] | several | 2.-.-.- | KEI1 [YDR367W] and AUR1 [YKL004W] | 18296751, 9092515
r_3439: IPC synthase (PI (1-18:1, 2-16:1) ceramide-1 (C26)) | ceramide-1 (C26) [Golgi] + 1-phosphatidyl-1D-myo-inositol (1-18:1, 2-16:1) [Golgi membrane] => inositol-P-ceramide A (C26) [Golgi] + diglyceride (1-18:1, 2-16:1) [Golgi membrane] | several | 2.-.-.- | KEI1 [YDR367W] and AUR1 [YKL004W] | 18296751, 9092515
r_3440: IPC synthase (PI (1-16:0, 2-18:1) ceramide-1 (C26)) | ceramide-1 (C26) [Golgi] + 1-phosphatidyl-1D-myo-inositol (1-16:0, 2-18:1) [Golgi membrane] => inositol-P-ceramide A (C26) [Golgi] + diglyceride (1-16:0, 2-18:1) [Golgi membrane] | several | 2.-.-.- | KEI1 [YDR367W] and AUR1 [YKL004W] | 18296751, 9092515
r_3441: IPC synthase (PI (1-16:1, 2-18:1) ceramide-1 (C26)) | ceramide-1 (C26) [Golgi] + 1-phosphatidyl-1D-myo-inositol (1-16:1, 2-18:1) [Golgi membrane] => inositol-P-ceramide A (C26) [Golgi] + diglyceride (1-16:1, 2-18:1) [Golgi membrane] | several | 2.-.-.- | KEI1 [YDR367W] and AUR1 [YKL004W] | 18296751, 9092515
r_3442: IPC synthase (PI (1-18:0, 2-18:1) ceramide-1 (C26)) | ceramide-1 (C26) [Golgi] + 1-phosphatidyl-1D-myo-inositol (1-18:0, 2-18:1) [Golgi membrane] => inositol-P-ceramide A (C26) [Golgi] + diglyceride (1-18:0, 2-18:1) [Golgi membrane] | several | 2.-.-.- | KEI1 [YDR367W] and AUR1 [YKL004W] | 18296751, 9092515
r_3443: IPC synthase (PI (1-18:1, 2-18:1) ceramide-1 (C26)) | ceramide-1 (C26) [Golgi] + 1-phosphatidyl-1D-myo-inositol (1-18:1, 2-18:1) [Golgi membrane] => inositol-P-ceramide A (C26) [Golgi] + diglyceride (1-18:1, 2-18:1) [Golgi membrane] | several | 2.-.-.- | KEI1 [YDR367W] and AUR1 [YKL004W] | 18296751, 9092515
r_3444: IPC synthase (PI (1-16:0, 2-16:1) ceramide-2' (C24)) | ceramide-2' (C24) [Golgi] + 1-phosphatidyl-1D-myo-inositol (1-16:0, 2-16:1) [Golgi membrane] => inositol-P-ceramide B' (C24) [Golgi] + diglyceride (1-16:0, 2-16:1) [Golgi membrane] | several | 2.-.-.- | KEI1 [YDR367W] and AUR1 [YKL004W] | 18296751, 9092515
r_0749: MIPC synthase | GDP-alpha-D-mannose + inositol-P-ceramide B' (C24) => GDP + H+ + mannosylinositol phosphorylceramide B' (C24) | Golgi | 2.-.-.-, 2.4.-.- | (CSG2 [YBR036C] and CSH1 [YBR161W]) or (CSG2 [YBR036C] and SUR1 [YPL057C]) | 12954640, 18296751
r_3364: inositolphosphotransferase (PI (1-16:0, 2-16:1) MIPC-B' (C24)) | mannosylinositol phosphorylceramide B' (C24) [Golgi] + 1-phosphatidyl-1D-myo-inositol (1-16:0, 2-16:1) [Golgi membrane] => inositol phosphomannosylinositol phosphoceramide B' (C24) [Golgi] + diglyceride (1-16:0, 2-16:1) [Golgi membrane] | several | 2.-.-.- | IPT1 [YDR072C] | 18296751, 9368028
r_3365: inositolphosphotransferase (PI (1-16:1, 2-16:1) MIPC-B' (C24)) | mannosylinositol phosphorylceramide B' (C24) [Golgi] + 1-phosphatidyl-1D-myo-inositol (1-16:1, 2-16:1) [Golgi membrane] => inositol phosphomannosylinositol phosphoceramide B' (C24) [Golgi] + diglyceride (1-16:1, 2-16:1) [Golgi membrane] | several | 2.-.-.- | IPT1 [YDR072C] | 18296751, 9368028
r_3366: inositolphosphotransferase (PI (1-18:0, 2-16:1) MIPC-B' (C24)) | mannosylinositol phosphorylceramide B' (C24) [Golgi] + 1-phosphatidyl-1D-myo-inositol (1-18:0, 2-16:1) [Golgi membrane] => inositol phosphomannosylinositol phosphoceramide B' (C24) [Golgi] + diglyceride (1-18:0, 2-16:1) [Golgi membrane] | several | 2.-.-.- | IPT1 [YDR072C] | 18296751, 9368028
r_3367: inositolphosphotransferase (PI (1-18:1, 2-16:1) MIPC-B' (C24)) | mannosylinositol phosphorylceramide B' (C24) [Golgi] + 1-phosphatidyl-1D-myo-inositol (1-18:1, 2-16:1) [Golgi membrane] => inositol phosphomannosylinositol phosphoceramide B' (C24) [Golgi] + diglyceride (1-18:1, 2-16:1) [Golgi membrane] | several | 2.-.-.- | IPT1 [YDR072C] | 18296751, 9368028
r_3368: inositolphosphotransferase (PI (1-16:0, 2-18:1) MIPC-B' (C24)) | mannosylinositol phosphorylceramide B' (C24) [Golgi] + 1-phosphatidyl-1D-myo-inositol (1-16:0, 2-18:1) [Golgi membrane] => inositol phosphomannosylinositol phosphoceramide B' (C24) [Golgi] + diglyceride (1-16:0, 2-18:1) [Golgi membrane] | several | 2.-.-.- | IPT1 [YDR072C] | 18296751, 9368028
r_3369: inositolphosphotransferase (PI (1-16:1, 2-18:1) MIPC-B' (C24)) | mannosylinositol phosphorylceramide B' (C24) [Golgi] + 1-phosphatidyl-1D-myo-inositol (1-16:1, 2-18:1) [Golgi membrane] => inositol phosphomannosylinositol phosphoceramide B' (C24) [Golgi] + diglyceride (1-16:1, 2-18:1) [Golgi membrane] | several | 2.-.-.- | IPT1 [YDR072C] | 18296751, 9368028
r_3370: inositolphosphotransferase (PI (1-18:0, 2-18:1) MIPC-B' (C24)) | mannosylinositol phosphorylceramide B' (C24) [Golgi] + 1-phosphatidyl-1D-myo-inositol (1-18:0, 2-18:1) [Golgi membrane] => inositol phosphomannosylinositol phosphoceramide B' (C24) [Golgi] + diglyceride (1-18:0, 2-18:1) [Golgi membrane] | several | 2.-.-.- | IPT1 [YDR072C] | 18296751, 9368028
r_3371: inositolphosphotransferase (PI (1-18:1, 2-18:1) MIPC-B' (C24)) | mannosylinositol phosphorylceramide B' (C24) [Golgi] + 1-phosphatidyl-1D-myo-inositol (1-18:1, 2-18:1) [Golgi membrane] => inositol phosphomannosylinositol phosphoceramide B' (C24) [Golgi] + diglyceride (1-18:1, 2-18:1) [Golgi membrane] | several | 2.-.-.- | IPT1 [YDR072C] | 18296751, 9368028
r_3445: IPC synthase (PI (1-16:1, 2-16:1) ceramide-2' (C24)) | ceramide-2' (C24) [Golgi] + 1-phosphatidyl-1D-myo-inositol (1-16:1, 2-16:1) [Golgi membrane] => inositol-P-ceramide B' (C24) [Golgi] + diglyceride (1-16:1, 2-16:1) [Golgi membrane] | several | 2.-.-.- | KEI1 [YDR367W] and AUR1 [YKL004W] | 18296751, 9092515
r_3446: IPC synthase (PI (1-18:0, 2-16:1) ceramide-2' (C24)) | ceramide-2' (C24) [Golgi] + 1-phosphatidyl-1D-myo-inositol (1-18:0, 2-16:1) [Golgi membrane] => inositol-P-ceramide B' (C24) [Golgi] + diglyceride (1-18:0, 2-16:1) [Golgi membrane] | several | 2.-.-.- | KEI1 [YDR367W] and AUR1 [YKL004W] | 18296751, 9092515
r_3447: IPC synthase (PI (1-18:1, 2-16:1) ceramide-2' (C24)) | ceramide-2' (C24) [Golgi] + 1-phosphatidyl-1D-myo-inositol (1-18:1, 2-16:1) [Golgi membrane] => inositol-P-ceramide B' (C24) [Golgi] + diglyceride (1-18:1, 2-16:1) [Golgi membrane] | several | 2.-.-.- | KEI1 [YDR367W] and AUR1 [YKL004W] | 18296751, 9092515
r_3448: IPC synthase (PI (1-16:0, 2-18:1) ceramide-2' (C24)) | ceramide-2' (C24) [Golgi] + 1-phosphatidyl-1D-myo-inositol (1-16:0, 2-18:1) [Golgi membrane] => inositol-P-ceramide B' (C24) [Golgi] + diglyceride (1-16:0, 2-18:1) [Golgi membrane] | several | 2.-.-.- | KEI1 [YDR367W] and AUR1 [YKL004W] | 18296751, 9092515
r_3449: IPC synthase (PI (1-16:1, 2-18:1) ceramide-2' (C24)) | ceramide-2' (C24) [Golgi] + 1-phosphatidyl-1D-myo-inositol (1-16:1, 2-18:1) [Golgi membrane] => inositol-P-ceramide B' (C24) [Golgi] + diglyceride (1-16:1, 2-18:1) [Golgi membrane] | several | 2.-.-.- | KEI1 [YDR367W] and AUR1 [YKL004W] | 18296751, 9092515
r_3450: IPC synthase (PI (1-18:0, 2-18:1) ceramide-2' (C24)) | ceramide-2' (C24) [Golgi] + 1-phosphatidyl-1D-myo-inositol (1-18:0, 2-18:1) [Golgi membrane] => inositol-P-ceramide B' (C24) [Golgi] + diglyceride (1-18:0, 2-18:1) [Golgi membrane] | several | 2.-.-.- | KEI1 [YDR367W] and AUR1 [YKL004W] | 18296751, 9092515
r_3451: IPC synthase (PI (1-18:1, 2-18:1) ceramide-2' (C24)) | ceramide-2' (C24) [Golgi] + 1-phosphatidyl-1D-myo-inositol (1-18:1, 2-18:1) [Golgi membrane] => inositol-P-ceramide B' (C24) [Golgi] + diglyceride (1-18:1, 2-18:1) [Golgi membrane] | several | 2.-.-.- | KEI1 [YDR367W] and AUR1 [YKL004W] | 18296751, 9092515
r_3452: IPC synthase (PI (1-16:0, 2-16:1) ceramide-2' (C26)) | ceramide-2' (C26) [Golgi] + 1-phosphatidyl-1D-myo-inositol (1-16:0, 2-16:1) [Golgi membrane] => inositol-P-ceramide B' (C26) [Golgi] + diglyceride (1-16:0, 2-16:1) [Golgi membrane] | several | 2.-.-.- | KEI1 [YDR367W] and AUR1 [YKL004W] | 18296751, 9092515
r_0750: MIPC synthase | GDP-alpha-D-mannose + inositol-P-ceramide B' (C26) => GDP + H+ + mannosylinositol phosphorylceramide B' (C26) | Golgi | 2.-.-.-, 2.4.-.- | (CSG2 [YBR036C] and CSH1 [YBR161W]) or (CSG2 [YBR036C] and SUR1 [YPL057C]) | 12954640, 18296751
r_3372: inositolphosphotransferase (PI (1-16:0, 2-16:1) MIPC-B' (C26)) | mannosylinositol phosphorylceramide B' (C26) [Golgi] + 1-phosphatidyl-1D-myo-inositol (1-16:0, 2-16:1) [Golgi membrane] => inositol phosphomannosylinositol phosphoceramide B' (C26) [Golgi] + diglyceride (1-16:0, 2-16:1) [Golgi membrane] | several | 2.-.-.- | IPT1 [YDR072C] | 18296751, 9368028
r_3373: inositolphosphotransferase (PI (1-16:1, 2-16:1) MIPC-B' (C26)) | mannosylinositol phosphorylceramide B' (C26) [Golgi] + 1-phosphatidyl-1D-myo-inositol (1-16:1, 2-16:1) [Golgi membrane] => inositol phosphomannosylinositol phosphoceramide B' (C26) [Golgi] + diglyceride (1-16:1, 2-16:1) [Golgi membrane] | several | 2.-.-.- | IPT1 [YDR072C] | 18296751, 9368028
r_3374: inositolphosphotransferase (PI (1-18:0, 2-16:1) MIPC-B' (C26)) | mannosylinositol phosphorylceramide B' (C26) [Golgi] + 1-phosphatidyl-1D-myo-inositol (1-18:0, 2-16:1) [Golgi membrane] => inositol phosphomannosylinositol phosphoceramide B' (C26) [Golgi] + diglyceride (1-18:0, 2-16:1) [Golgi membrane] | several | 2.-.-.- | IPT1 [YDR072C] | 18296751, 9368028
r_3375: inositolphosphotransferase (PI (1-18:1, 2-16:1) MIPC-B' (C26)) | mannosylinositol phosphorylceramide B' (C26) [Golgi] + 1-phosphatidyl-1D-myo-inositol (1-18:1, 2-16:1) [Golgi membrane] => inositol phosphomannosylinositol phosphoceramide B' (C26) [Golgi] + diglyceride (1-18:1, 2-16:1) [Golgi membrane] | several | 2.-.-.- | IPT1 [YDR072C] | 18296751, 9368028
r_3376: inositolphosphotransferase (PI (1-16:0, 2-18:1) MIPC-B' (C26)) | mannosylinositol phosphorylceramide B' (C26) [Golgi] + 1-phosphatidyl-1D-myo-inositol (1-16:0, 2-18:1) [Golgi membrane] => inositol phosphomannosylinositol phosphoceramide B' (C26) [Golgi] + diglyceride (1-16:0, 2-18:1) [Golgi membrane] | several | 2.-.-.- | IPT1 [YDR072C] | 18296751, 9368028
r_3377: inositolphosphotransferase (PI (1-16:1, 2-18:1) MIPC-B' (C26)) | mannosylinositol phosphorylceramide B' (C26) [Golgi] + 1-phosphatidyl-1D-myo-inositol (1-16:1, 2-18:1) [Golgi membrane] => inositol phosphomannosylinositol phosphoceramide B' (C26) [Golgi] + diglyceride (1-16:1, 2-18:1) [Golgi membrane] | several | 2.-.-.- | IPT1 [YDR072C] | 18296751, 9368028
r_3378: inositolphosphotransferase (PI (1-18:0, 2-18:1) MIPC-B' (C26)) | mannosylinositol phosphorylceramide B' (C26) [Golgi] + 1-phosphatidyl-1D-myo-inositol (1-18:0, 2-18:1) [Golgi membrane] => inositol phosphomannosylinositol phosphoceramide B' (C26) [Golgi] + diglyceride (1-18:0, 2-18:1) [Golgi membrane] | several | 2.-.-.- | IPT1 [YDR072C] | 18296751, 9368028
r_3379: inositolphosphotransferase (PI (1-18:1, 2-18:1) MIPC-B' (C26)) | mannosylinositol phosphorylceramide B' (C26) [Golgi] + 1-phosphatidyl-1D-myo-inositol (1-18:1, 2-18:1) [Golgi membrane] => inositol phosphomannosylinositol phosphoceramide B' (C26) [Golgi] + diglyceride (1-18:1, 2-18:1) [Golgi membrane] | several | 2.-.-.- | IPT1 [YDR072C] | 18296751, 9368028
r_3453: IPC synthase (PI (1-16:1, 2-16:1) ceramide-2' (C26)) | ceramide-2' (C26) [Golgi] + 1-phosphatidyl-1D-myo-inositol (1-16:1, 2-16:1) [Golgi membrane] => inositol-P-ceramide B' (C26) [Golgi] + diglyceride (1-16:1, 2-16:1) [Golgi membrane] | several | 2.-.-.- | KEI1 [YDR367W] and AUR1 [YKL004W] | 18296751, 9092515
r_3454: IPC synthase (PI (1-18:0, 2-16:1) ceramide-2' (C26)) | ceramide-2' (C26) [Golgi] + 1-phosphatidyl-1D-myo-inositol (1-18:0, 2-16:1) [Golgi membrane] => inositol-P-ceramide B' (C26) [Golgi] + diglyceride (1-18:0, 2-16:1) [Golgi membrane] | several | 2.-.-.- | KEI1 [YDR367W] and AUR1 [YKL004W] | 18296751, 9092515
r_3455: IPC synthase (PI (1-18:1, 2-16:1) ceramide-2' (C26)) | ceramide-2' (C26) [Golgi] + 1-phosphatidyl-1D-myo-inositol (1-18:1, 2-16:1) [Golgi membrane] => inositol-P-ceramide B' (C26) [Golgi] + diglyceride (1-18:1, 2-16:1) [Golgi membrane] | several | 2.-.-.- | KEI1 [YDR367W] and AUR1 [YKL004W] | 18296751, 9092515
r_3456: IPC synthase (PI (1-16:0, 2-18:1) ceramide-2' (C26)) | ceramide-2' (C26) [Golgi] + 1-phosphatidyl-1D-myo-inositol (1-16:0, 2-18:1) [Golgi membrane] => inositol-P-ceramide B' (C26) [Golgi] + diglyceride (1-16:0, 2-18:1) [Golgi membrane] | several | 2.-.-.- | KEI1 [YDR367W] and AUR1 [YKL004W] | 18296751, 9092515
r_3457: IPC synthase (PI (1-16:1, 2-18:1) ceramide-2' (C26)) | ceramide-2' (C26) [Golgi] + 1-phosphatidyl-1D-myo-inositol (1-16:1, 2-18:1) [Golgi membrane] => inositol-P-ceramide B' (C26) [Golgi] + diglyceride (1-16:1, 2-18:1) [Golgi membrane] | several | 2.-.-.- | KEI1 [YDR367W] and AUR1 [YKL004W] | 18296751, 9092515
r_3458: IPC synthase (PI (1-18:0, 2-18:1) ceramide-2' (C26)) | ceramide-2' (C26) [Golgi] + 1-phosphatidyl-1D-myo-inositol (1-18:0, 2-18:1) [Golgi membrane] => inositol-P-ceramide B' (C26) [Golgi] + diglyceride (1-18:0, 2-18:1) [Golgi membrane] | several | 2.-.-.- | KEI1 [YDR367W] and AUR1 [YKL004W] | 18296751, 9092515
r_3459: IPC synthase (PI (1-18:1, 2-18:1) ceramide-2' (C26)) | ceramide-2' (C26) [Golgi] + 1-phosphatidyl-1D-myo-inositol (1-18:1, 2-18:1) [Golgi membrane] => inositol-P-ceramide B' (C26) [Golgi] + diglyceride (1-18:1, 2-18:1) [Golgi membrane] | several | 2.-.-.- | KEI1 [YDR367W] and AUR1 [YKL004W] | 18296751, 9092515
r_3460: IPC synthase (PI (1-16:0, 2-16:1) ceramide-2 (C24)) | ceramide-2 (C24) [Golgi] + 1-phosphatidyl-1D-myo-inositol (1-16:0, 2-16:1) [Golgi membrane] => inositol-P-ceramide B (C24) [Golgi] + diglyceride (1-16:0, 2-16:1) [Golgi membrane] | several | 2.-.-.- | KEI1 [YDR367W] and AUR1 [YKL004W] | 18296751, 9092515
r_0751: MIPC synthase | GDP-alpha-D-mannose + inositol-P-ceramide B (C24) => GDP + H+ + mannosylinositol phosphorylceramide B (C24) | Golgi | 2.-.-.-, 2.4.-.- | (CSG2 [YBR036C] and CSH1 [YBR161W]) or (CSG2 [YBR036C] and SUR1 [YPL057C]) | 12954640, 18296751
r_3380: inositolphosphotransferase (PI (1-16:0, 2-16:1) MIPC-B (C24)) | mannosylinositol phosphorylceramide B (C24) [Golgi] + 1-phosphatidyl-1D-myo-inositol (1-16:0, 2-16:1) [Golgi membrane] => inositol phosphomannosylinositol phosphoceramide B (C24) [Golgi] + diglyceride (1-16:0, 2-16:1) [Golgi membrane] | several | 2.-.-.- | IPT1 [YDR072C] | 18296751, 9368028
r_3381: inositolphosphotransferase (PI (1-16:1, 2-16:1) MIPC-B (C24)) | mannosylinositol phosphorylceramide B (C24) [Golgi] + 1-phosphatidyl-1D-myo-inositol (1-16:1, 2-16:1) [Golgi membrane] => inositol phosphomannosylinositol phosphoceramide B (C24) [Golgi] + diglyceride (1-16:1, 2-16:1) [Golgi membrane] | several | 2.-.-.- | IPT1 [YDR072C] | 18296751, 9368028
r_3382: inositolphosphotransferase (PI (1-18:0, 2-16:1) MIPC-B (C24)) | mannosylinositol phosphorylceramide B (C24) [Golgi] + 1-phosphatidyl-1D-myo-inositol (1-18:0, 2-16:1) [Golgi membrane] => inositol phosphomannosylinositol phosphoceramide B (C24) [Golgi] + diglyceride (1-18:0, 2-16:1) [Golgi membrane] | several | 2.-.-.- | IPT1 [YDR072C] | 18296751, 9368028
r_3383: inositolphosphotransferase (PI (1-18:1, 2-16:1) MIPC-B (C24)) | mannosylinositol phosphorylceramide B (C24) [Golgi] + 1-phosphatidyl-1D-myo-inositol (1-18:1, 2-16:1) [Golgi membrane] => inositol phosphomannosylinositol phosphoceramide B (C24) [Golgi] + diglyceride (1-18:1, 2-16:1) [Golgi membrane] | several | 2.-.-.- | IPT1 [YDR072C] | 18296751, 9368028
r_3384: inositolphosphotransferase (PI (1-16:0, 2-18:1) MIPC-B (C24)) | mannosylinositol phosphorylceramide B (C24) [Golgi] + 1-phosphatidyl-1D-myo-inositol (1-16:0, 2-18:1) [Golgi membrane] => inositol phosphomannosylinositol phosphoceramide B (C24) [Golgi] + diglyceride (1-16:0, 2-18:1) [Golgi membrane] | several | 2.-.-.- | IPT1 [YDR072C] | 18296751, 9368028
r_3385: inositolphosphotransferase (PI (1-16:1, 2-18:1) MIPC-B (C24)) | mannosylinositol phosphorylceramide B (C24) [Golgi] + 1-phosphatidyl-1D-myo-inositol (1-16:1, 2-18:1) [Golgi membrane] => inositol phosphomannosylinositol phosphoceramide B (C24) [Golgi] + diglyceride (1-16:1, 2-18:1) [Golgi membrane] | several | 2.-.-.- | IPT1 [YDR072C] | 18296751, 9368028
r_3386: inositolphosphotransferase (PI (1-18:0, 2-18:1) MIPC-B (C24)) | mannosylinositol phosphorylceramide B (C24) [Golgi] + 1-phosphatidyl-1D-myo-inositol (1-18:0, 2-18:1) [Golgi membrane] => inositol phosphomannosylinositol phosphoceramide B (C24) [Golgi] + diglyceride (1-18:0, 2-18:1) [Golgi membrane] | several | 2.-.-.- | IPT1 [YDR072C] | 18296751, 9368028
r_3387: inositolphosphotransferase (PI (1-18:1, 2-18:1) MIPC-B (C24)) | mannosylinositol phosphorylceramide B (C24) [Golgi] + 1-phosphatidyl-1D-myo-inositol (1-18:1, 2-18:1) [Golgi membrane] => inositol phosphomannosylinositol phosphoceramide B (C24) [Golgi] + diglyceride (1-18:1, 2-18:1) [Golgi membrane] | several | 2.-.-.- | IPT1 [YDR072C] | 18296751, 9368028
r_3461: IPC synthase (PI (1-16:1, 2-16:1) ceramide-2 (C24)) | ceramide-2 (C24) [Golgi] + 1-phosphatidyl-1D-myo-inositol (1-16:1, 2-16:1) [Golgi membrane] => inositol-P-ceramide B (C24) [Golgi] + diglyceride (1-16:1, 2-16:1) [Golgi membrane] | several | 2.-.-.- | KEI1 [YDR367W] and AUR1 [YKL004W] | 18296751, 9092515
r_3462: IPC synthase (PI (1-18:0, 2-16:1) ceramide-2 (C24)) | ceramide-2 (C24) [Golgi] + 1-phosphatidyl-1D-myo-inositol (1-18:0, 2-16:1) [Golgi membrane] => inositol-P-ceramide B (C24) [Golgi] + diglyceride (1-18:0, 2-16:1) [Golgi membrane] | several | 2.-.-.- | KEI1 [YDR367W] and AUR1 [YKL004W] | 18296751, 9092515
r_3463: IPC synthase (PI (1-18:1, 2-16:1) ceramide-2 (C24)) | ceramide-2 (C24) [Golgi] + 1-phosphatidyl-1D-myo-inositol (1-18:1, 2-16:1) [Golgi membrane] => inositol-P-ceramide B (C24) [Golgi] + diglyceride (1-18:1, 2-16:1) [Golgi membrane] | several | 2.-.-.- | KEI1 [YDR367W] and AUR1 [YKL004W] | 18296751, 9092515
r_3464: IPC synthase (PI (1-16:0, 2-18:1) ceramide-2 (C24)) | ceramide-2 (C24) [Golgi] + 1-phosphatidyl-1D-myo-inositol (1-16:0, 2-18:1) [Golgi membrane] => inositol-P-ceramide B (C24) [Golgi] + diglyceride (1-16:0, 2-18:1) [Golgi membrane] | several | 2.-.-.- | KEI1 [YDR367W] and AUR1 [YKL004W] | 18296751, 9092515
r_3465: IPC synthase (PI (1-16:1, 2-18:1) ceramide-2 (C24)) | ceramide-2 (C24) [Golgi] + 1-phosphatidyl-1D-myo-inositol (1-16:1, 2-18:1) [Golgi membrane] => inositol-P-ceramide B (C24) [Golgi] + diglyceride (1-16:1, 2-18:1) [Golgi membrane] | several | 2.-.-.- | KEI1 [YDR367W] and AUR1 [YKL004W] | 18296751, 9092515
r_3466: IPC synthase (PI (1-18:0, 2-18:1) ceramide-2 (C24)) | ceramide-2 (C24) [Golgi] + 1-phosphatidyl-1D-myo-inositol (1-18:0, 2-18:1) [Golgi membrane] => inositol-P-ceramide B (C24) [Golgi] + diglyceride (1-18:0, 2-18:1) [Golgi membrane] | several | 2.-.-.- | KEI1 [YDR367W] and AUR1 [YKL004W] | 18296751, 9092515
r_3467: IPC synthase (PI (1-18:1, 2-18:1) ceramide-2 (C24)) | ceramide-2 (C24) [Golgi] + 1-phosphatidyl-1D-myo-inositol (1-18:1, 2-18:1) [Golgi membrane] => inositol-P-ceramide B (C24) [Golgi] + diglyceride (1-18:1, 2-18:1) [Golgi membrane] | several | 2.-.-.- | KEI1 [YDR367W] and AUR1 [YKL004W] | 18296751, 9092515